Reactions with no subsystem in Fusobacterium polymorphum
Subsystem of 76857.9 (emmamglass/Bacterial_Pathogens_GENRE_Database), a genome-scale metabolic model of Fusobacterium polymorphum. It holds 118 reactions and 131 genes.
The model names genes by KEGG entries, such as lagg:B0E33_10030. These are probably homologs, not this organism's own genes.

1. Monocarboxylic acid amide amidohydrolase (rxn06522_c), EC 3.5.1.4
   Monocarboxylic acid amide + H2O <-> Carboxylic acid + NH3  (cytosol)
   Genes: lagg:B0E33_10030 or vei:Veis_0353

2. Citrate Oxaloacetate-Lyase (Forming Acetate From The Pro-S Carboxymethyl Group Of Citrate) (rxn00265_c), EC 4.1.3.6
   Citrate <-> Acetate + Oxaloacetate  (cytosol)
   Genes: fnc:HMPREF0946_00988 or fnc:HMPREF0946_02024 or fnt:HMPREF0405_01917 or fne:FSDG_01197 or fnt:HMPREF0405_00365 or fnc:HMPREF0946_00989 or fnt:HMPREF0405_01919 or fnt:HMPREF0405_00366

3. Acetate:citrate-(pro-3S)-lyase(thiol-form) ligase (AMP-forming) (rxn06694_c), EC 6.2.1.22
   Citrate (pro-3S)-lyase (thiol form) + ATP + Acetate <-> Citrate (pro-3S)-lyase (acetyl form) + PPi + AMP + H+  (cytosol)
   Genes: fne:FSDG_01195

4. O3-Acetyl-L-serine acetate-lyase (adding hydrogen sulfide) (rxn33241_c), EC 2.5.1.47, 2.5.1.49
   H2S2O3 + O-Acetyl-L-serine + trdrd <-> Acetate + H+ + Sulfite + L-Cysteine + trdox  (cytosol)
   Genes: fhw:RN87_09400 or fhw:RN87_10880 or fus:HMPREF0409_02231 or fhw:RN87_04200

5. Hydrogen Sulfide Nadp Oxidoreductase (rxn31408_c)
   3 H2O + NADP + H2S <-> NADPH + 5 H+ + Sulfite  (cytosol)
   Genes: fhw:RN87_06700 or fhw:RN87_06705 or fne:FSDG_00522

6. O-Succinylhomoserine (Thiol)-Lyase (rxn32907_c), EC 2.5.1.48
   L-Cysteine + O-Succinyl-L-homoserine -> Cystathionine + Succinate + H+  (cytosol)
   Genes: fhw:RN87_10765

7. O4 Succinyl L Homoserine Hydrogen Sulfide S 3 Amino 3 Carboxypropyl Transferase; O Succinyl L Homoserine Succinate Lyase Adding Hydrogen Sulfide (rxn39103_c)
   Thioether + O-Succinyl-L-homoserine <-> Succinate + Homocysteine  (cytosol)
   Genes: fhw:RN87_10765

8. Protein biosynthesis (protein_rxn)
   0.5 L-Alanine + 0.25 L-Arginine + 0.5 L-Asparagine + 0.5 L-Aspartate + 0.05 L-Cysteine + 0.25 L-Glutamine + 0.5 L-Glutamate + 0.5 Glycine + 0.05 L-Histidine + 0.5 L-Isoleucine + 0.5 L-Leucine + 0.5 L-Lysine + 0.25 L-Methionine + 0.5 L-Phenylalanine + 0.25 L-Proline + 0.5 L-Serine + 0.5 L-Threonine + 0.05 L-Tryptophan + 0.25 L-Tyrosine + 0.5 L-Valine + H2O + 20 ATP -> Protein biosynthesis + 20 ADP + 20 Phosphate  (cytosol)

9. Biomass Reaction (biomass_GmNeg)
   0.4 Protein biosynthesis + 0.15 RNA transcription + 0.05 DNA replication + 0.05 Lipid + 0.2 Cofactor Pool + 20 H2O + 20 ATP -> Biomass + 20 ADP + 20 Phosphate  (cytosol)

10. Protein synthesis (B. subtilis) (rxn05296_c)
   0.4928 L-Glutamate + 0.7723 Glycine + 0.5051 L-Alanine + 0.6114 L-Lysine + 0.2801 L-Aspartate + 0.3653 L-Arginine + 0.4928 L-Glutamine + 0.4091 L-Serine + 0.2145 L-Methionine + 0.1028 L-Tryptophan + 0.3329 L-Phenylalanine + 0.2097 L-Tyrosine + 0.1073 L-Cysteine + 0.6555 L-Leucine + 0.1546 L-Histidine + 0.3041 L-Proline + 0.2801 L-Asparagine + 0.5807 L-Valine + 0.3526 L-Threonine + 0.5107 L-Isoleucine <-> Protein  (cytosol)

11. Protein Synthesis C (rxn31601_c)
   1.527 L-Glutamate + 0.044 Glycine + 1.153 L-Alanine + 5.7e-05 L-Lysine + 0.414 L-Aspartate + 0.096 L-Arginine + 0.612 L-Serine + 0.123 L-Methionine + 0.004 L-Tryptophan + 0.313 L-Phenylalanine + 0.244 L-Tyrosine + 1.509 L-Leucine + 0.091 L-Histidine + 0.762 L-Proline + 0.249 L-Valine + 0.175 L-Threonine + 0.464 L-Isoleucine + 0.031 L-Cystine <-> Protein  (cytosol)

12. rxn05787 (rxn05787_c)
   Protein <-> L-Glutamyl-tRNA-Glu  (cytosol)

13. L Glutamate Trna Glu Ligase Amp Forming (rxn31475_c)
   33 ATP + 26 L-Glutamate + 12 tRNA-Glu <-> 22 PPi + 43 AMP + 39 H+ + 6 L-Glutamyl-tRNA-Glu  (cytosol)

14. Glutamyl-Trna Synthetase, Cytoplasmic (rxn39068_c)
   ATP + L-Glutamate <-> PPi + AMP + L-Glutamyl-tRNA-Glu  (cytosol)

15. biotin synthase (ala-L producing) (rxn10089_c)
   L-Cysteine + Dethiobiotin -> L-Alanine + 2 H+ + BIOT  (cytosol)

16. N-Acetylmuramoyl-Ala amidohydrolase (rxn02875_c), EC 3.5.1.28
   N-Acetylmuramoyl-Ala + H2O <-> N-Acetyl-D-muramoate + L-Alanine  (cytosol)
   Genes: fhw:RN87_05245 or srq:SR187_6300 or fnu:FN0164 or lsg:lse_1436 or fnc:HMPREF0946_00793 or fne:FSDG_00794

17. Amioacid Synthesis C (rxn31586_c)
   0.378 L-Glutamate + 0.74 Glycine + 0.624 L-Alanine + 0.38 L-Lysine + 0.417 L-Aspartate + 0.319 L-Arginine + 0.529 L-Serine + 0.372 L-Methionine + 0.272 L-Tryptophan + 0.336 L-Phenylalanine + 0.307 L-Tyrosine + 0.423 L-Leucine + 0.358 L-Histidine + 0.483 L-Proline + 0.474 L-Valine + 0.467 L-Threonine + 0.423 L-Isoleucine + 0.231 L-Cystine <-> Amino acid  (cytosol)

18. L-Asparagine:2-oxo-acid aminotransferase (rxn05983_c), EC 2.6.1.14
   2-Oxo acid + L-Asparagine <-> Amino acid + 2-Oxosuccinamate  (cytosol)

19. 5-Hydroxykynurenine:2-oxoglutarate aminotransferase (rxn06810_c), EC 2.6.1.27
   2-Oxoglutarate + 5-Hydroxykynurenine <-> 4-(2-Amino-5-hydroxyphenyl)-2,4-dioxobutanoate + Amino acid  (cytosol)

20. Cofactor Pool (cofactor_rxn)
   0.005 Mn2+ + 0.005 BIOT + 0.005 PAN + 0.005 Pyridoxol + 0.005 Folate + 0.005 Nicotinamide + 0.005 ABEE + 0.005 Riboflavin + 0.005 Thiamin + 0.005 Co2+ + 0.005 Mg + 0.005 Na+ + 0.005 Ca2+ + 0.005 Fe2+ + 0.005 K+ + 0.005 Cl- + 0.005 Acetyl-CoA + 0.0005 CoA + 0.0005 FAD + 0.005 NAD + 0.005 NADH + 0.005 NADP + 0.005 NADPH + 0.005 ATP + 0.005 ADP + 0.5 Phosphate + 0.005 PPi + 0.005 GTP + 0.005 GDP -> Cofactor Pool  (cytosol)

21. rxn11118 (rxn11118_c)
   2 L-Cysteine -> 2 H+ + L-Cystine  (cytosol)

22. 3-Methyl-2-Oxobutanoate:Lipoamide Oxidoreductase(Decarboxylating And Acceptor-2-Methylpropanoylating) (rxn30541_c), EC 1.2.4.4
   3-Methyl-2-oxobutanoate + H+ + Lipoamide -> S-(2-Methylpropionyl)-dihydrolipoamide + CO2  (cytosol)
   Genes: vbl:L21SP4_02476 or sta:STHERM_c19760

23. 2-oxoisovalerate dehydrogenase, putative / 3-methyl-2-oxobutanoate dehydrogenase, putative / branched-chain alpha-keto acid dehydrogenase E1 alpha subunit, putative (rxn31250_c), EC 1.2.4.4
   2-Oxo-3-methylvalerate + H+ + Lipoamide <-> S-(2-Methylbutanoyl)-dihydrolipoamide + CO2  (cytosol)
   Genes: vbl:L21SP4_02476 or sta:STHERM_c19760

24. 4-Methyl-2-Oxopentanoate:[Dihydrolipoyllysine-Residue (2-Methylpropanoyl)Transferase] Lipoyllysine 2-Oxidoreductase (Decarboxylating, Acceptor-2-Methylpropanoylating) (rxn06031_c), EC 1.2.4.4
   4MOP + Lipoamide <-> S-(3-Methylbutanoyl)-dihydrolipoamide-E + CO2  (cytosol)
   Genes: vbl:L21SP4_02476 or sta:STHERM_c19760

25. [enzyme]-S-sulfanylcysteine:tRNA-uridine sulfurtransferase(ATP-hydrolysing) (rxn14132_c), EC 2.8.1.4
   tRNA uridine + C15812 + ATP <-> C15811 + tRNA containing s2U + PPi + AMP  (cytosol)
   Genes: fnc:HMPREF0946_01765 or fhw:RN87_07095 or fhw:RN87_05840 or rxy:Rxyl_1354

26. tRNA uridine 5-carboxymethylaminomethyl modification (rxn14208_c)
   Glycine + 5-Formyltetrahydrofolate + AH2 + tRNA containing s2U <-> H2O + Tetrahydrofolate + A + tRNA containing cnm5s2U  (cytosol)
   Genes: mani:DP067_02405 or sdi:SDIMI_v3c08540 or lot:AXF11_05490 or oho:Oweho_0539 or fhw:RN87_01165 or fhw:RN87_02210 or myg:ASO20_01520 or baj:BCTU_008 or fnt:HMPREF0405_01601 or lua:D4A81_00325

27. Butanoyl Coa Acceptor 2 3 Oxidoreductase (rxn31413_c), EC 1.3.8.1
   Butyryl-CoA + A <-> Crotonyl-CoA + AH2  (cytosol)
   Genes: fnu:FN1535 or fhw:RN87_07185 or fnu:FN1424

28. Cyclohexa 1 5 Diene 1 Carbonyl Coa Acceptor Oxidoreductase Aromatizing Atp Forming (rxn31432_c)
   Benzoyl-CoA + 2 H2O + 2 ATP + AH2 <-> Cyclohexa-1,5-dienecarbonyl-CoA + 2 Phosphate + A  (cytosol)
   Genes: barc:AOA65_0736 or barc:AOA65_0735

29. lycopene beta cyclase (LYC) (rxn31246_c), EC 1.14.-.-
   gamma-Carotene + H+ + AH2 <-> beta-Carotene + A  (cytosol)
   Genes: ava:Ava_4521

30. Nadph:Acceptor Oxidoreductase (rxn05797_c), EC 1.6.99.1
   NADPH + H+ + A <-> NADP + AH2  (cytosol)
   Genes: fnt:HMPREF0405_00574 or fhw:RN87_06460

31. (Deoxyribonucleotide)n:5'-phospho-(deoxyribonucleotide)m ligase (AMP-forming, NMN-forming) (rxn15043_c), EC 6.5.1.2
   DNA 5'-phosphate + NAD <-> Nicotinamide ribonucleotide + DNA + AMP  (cytosol)
   Genes: rmc:RMONA_03735 or rum:CK1_05510 or fhw:RN87_01145

32. (Deoxyribonucleotide)n:5'-phospho-(deoxyribonucleotide)m ligase (AMP-forming) (rxn15042_c), EC 6.5.1.1
   DNA 5'-phosphate + ATP <-> PPi + AMP + DNA  (cytosol)
   Genes: pdx:Psed_3144 or lic:LIC_12677 or mgos:DIU38_006105

33. Starch Synthase (rxn31314_c), EC 2.4.1.21
   ADPglucose <-> ADP + Amylose  (cytosol)
   Genes: fnc:HMPREF0946_00328 or twi:Thewi_0272

34. 1,4-alpha-glucan branching enzyme / starch branching enzyme class II (SBE2-1) (rxn31229_c), EC 2.4.1.18
   2 Amylose <-> Starch  (cytosol)
   Genes: fnu:FN0856

35. ADP Glucose Pyrophosphorylase (rxn33894_c), EC 2.7.7.27
   50 ATP + 50 Glucose-1-phosphate <-> 50 ADP + 50 PPi + Starch  (cytosol)

36. ATP:N-acetyl-D-glucosamine 1-phosphotransferase (rxn15882_c), EC 2.7.1.162
   N-Acetyl-beta-D-glucosamine + ATP <-> 2-acetamido-2-deoxy-1-O-phosphonato-alpha-D-glucopyranose + ADP + H+  (cytosol)
   Genes: psf:PSE_0650 or sgn:SGRA_0649

37. glutathione-disulfide reductase (rxn34789_c), EC 1.8.1.7
   NADH + H+ + Oxidized glutathione <-> NAD + 2 GSH  (cytosol)
   Genes: llm:llmg_2331

38. ATP:adenylylsulfate 3'-phosphotransferase (rxn03372_c), EC 2.7.1.25
   ATP + Adenylylselenate <-> 3'-Phosphoadenylylselenate + ADP + H+  (cytosol)
   Genes: fpla:A4U99_03100 or nmv:NITMOv2_0338 or azm:DM194_02820 or rpe:RPE_1761 or pmob:HG718_01310

39. L-lysine:[tRNA(Ile2)]-cytidine34 ligase (AMP-forming) (rxn16439_c), EC 6.3.4.19
   [tRNA(Ile2)]-cytidine34 + L-Lysine + ATP <-> [tRNA(Ile2)]-lysidine34 + H2O + PPi + AMP  (cytosol)
   Genes: emi:Emin_1551 or fnu:FN1977

40. NADH:(quinone-acceptor) oxidoreductase (rxn06429_c), EC 1.6.5.2
   Vitamin K + NADH + H+ <-> Reduced Vitamin K + NAD  (cytosol)
   Genes: cvi:CV_0290 or bcz:BCE33L3128 or dwd:DSCW_49790

41. Hydrogen-sulfide:ferredoxin oxidoreductase (rxn35488_c), EC 1.8.7.1
   7 H+ + Selenite + 6 Reducedferredoxin <-> 3 H2O + Selenide + 6 Oxidizedferredoxin  (cytosol)
   Genes: fhw:RN87_08145

42. 2-oxoglutarate synthase (rev) (rxn05939_c), EC 1.2.7.3
   CO2 + H+ + Succinyl-CoA + Reducedferredoxin <-> CoA + 2-Oxoglutarate + Oxidizedferredoxin  (cytosol)

43. AKO (rxn11004_c)
   H2O + FAD + 2-Oxoglutarate -> CO2 + Succinate + FADH2  (cytosol)

44. Pled (rxn26310_c), EC 2.7.7.65
   2 GTP <-> cdiGMP + 2 PPi + 2 H+  (cytosol)
   Genes: ric:BA173_06285 or nam:NAMH_0079 or mbu:Mbur_1899 or sua:Saut_0637 or dap:Dacet_1843 or gtl:EP073_00665 or ddf:DEFDS_0225

45. acyl-ACP:sn-glycerol-3-phosphate 1-O-acyltransferase (rxn14401_c), EC 2.3.1.15
   Acyl-[acyl-carrier protein] + Glycerol-3-phosphate <-> 1-Acyl-sn-glycerol 3-phosphate + ACP  (cytosol)
   Genes: fnu:FN0147 or fhw:RN87_05665

46. Butyryl [Acyl Carrier Protein] Malonyl [Acyl Carrier Protein] C Acyltransferase Decarboxylating (rxn31461_c)
   18 H+ + 15 Butyryl-ACP + 4 Malonyl-acyl-carrierprotein- <-> 4 CO2 + 4 3-Oxohexanoyl-[acp] + 15 ACP  (cytosol)

47. 1-tetradecanoyl-sn-glycerol 3-phosphate O-acyltransferase (n-C14:0) (rxn08084_c), EC 2.3.1.51
   1-tetradecanoyl-sn-glycerol 3-phosphate + H+ + Myristoyl-ACP <-> 1,2-ditetradecanoyl-sn-glycerol 3-phosphate + ACP  (cytosol)

48. glycerol-3-phosphate acyltransferase (C14:0) (rxn08547_c), EC 2.3.1.15
   Glycerol-3-phosphate + Myristoyl-ACP <-> ACP + 1-tetradecanoyl-sn-glycerol 3-phosphate  (cytosol)

49. diacylglycerol kinase (n-C14:0) (rxn08295_c), EC 2.7.1.107
   ATP + 1,2-Diacyl-sn-glycerol ditetradecanoyl <-> 1,2-ditetradecanoyl-sn-glycerol 3-phosphate + ADP  (cytosol)

50. CDP-Diacylglycerol pyrophostatase (n-C14:0) (rxn08200_c), EC 3.6.1.26
   CDP-1,2-ditetradecanoylglycerol + H2O <-> CMP + H+ + 1,2-ditetradecanoyl-sn-glycerol 3-phosphate  (cytosol)

51. 3'(2'),5'-BISPHOSPHATE-NUCLEOTIDASE-RXN (rxn32810_c), EC 3.1.3.7
   Adenosine 3-5-bisphosphate + H2O -> Phosphate + AMP  (cytosol)
   Genes: acre:ACRYA_0212 or kst:KSMBR1_2007 or fnu:FN1011 or dat:HRM2_10850 or fpla:A4U99_12195

52. dTDPglucose 4-epimerase (rxn32605_c), EC 5.1.3.2
   dTDPglucose <-> dTDP-galactose  (cytosol)
   Genes: fhw:RN87_02310

53. N-acyl-L-homoserine-lactone lactonohydrolase (rxn14399_c), EC 3.1.1.81
   N-Acyl-L-homoserine lactone + H2O <-> N-Acyl-L-homoserine + H+  (cytosol)
   Genes: clt:CM240_0848

54. tRNA-guanine:queuine tRNA-ribosyltransferase (rxn06485_c), EC 2.4.2.29
   Base Q + tRNA guanine <-> tRNA queuine + Guanine  (cytosol)
   Genes: psf:PSE_3210 or fnu:FN1481

55. Cellulose Synthase (Udp-Forming) (rxn31840_c), EC 2.4.1.12
   UDP-glucose <-> UDP + Cellulose  (cytosol)
   Genes: bgy:BGLY_4536 or syp:SYNPCC7002_A2118

56. R06200 (rxn15597_c), EC 3.2.1.4, 3.2.1.91
   2 Cellulose + H2O <-> CELB  (cytosol)
   Genes: taf:THA_328

57. Dolichyl-Diphosphooligosaccharide:Protein-L-Asparagine Oligopolysaccharidotransferase (rxn06620_c), EC 2.4.1.119, 2.4.99.18
   Protein asparagine + Oligosaccharide-PP-Dol <-> Glycoprotein with the oligosaccharide chain attached by N-glycosyl linkage to protein L-asparagine + Dolichyl diphosphate  (cytosol)
   Genes: ndv:NDEV_0103

58. 2-Propyn-1-al:NAD+ oxidoreductase (rxn32956_c), EC 1.2.1.3
   2-Propyn-1-al + H2O + NAD <-> Propynoate + NADH + 2 H+  (cytosol)
   Genes: fhw:RN87_05310

59. (S)-2-Acetolactate pyruvate-lyase (carboxylating) (rxn34626_c), EC 2.2.1.6
   2-Hydroxyethyl-ThPP + Pyruvate <-> (2S)-2-hydroxy-2-methyl-3-oxobutanoate + TPP  (cytosol)
   Genes: fhw:RN87_01990 or fhw:RN87_01985 or dmi:Desmer_3333

60. (S)-2-Aceto-2-hydroxybutanoate pyruvate-lyase (carboxylating) (rxn31792_c), EC 2.2.1.6
   2-Oxobutyrate + 2-Hydroxyethyl-ThPP <-> 2-Aceto-2-hydroxybutanoate + TPP  (cytosol)
   Genes: fhw:RN87_01990 or fhw:RN87_01985 or dmi:Desmer_3333

61. 2-Acetolactate pyruvate-lyase (carboxylating) (rxn33391_c), EC 2.2.1.6
   Pyruvate + 2-Hydroxyethyl-ThPP <-> TPP + ALCTT  (cytosol)
   Genes: fhw:RN87_01990 or fhw:RN87_01985 or dmi:Desmer_3333

62. Atp:L-Selenomethione S-Adenosyltransferase (rxn03264_c), EC 2.5.1.6
   H2O + ATP + Selenomethionine <-> Se-Adenosylselenomethionine + Phosphate + PPi + H+  (cytosol)
   Genes: fhw:RN87_09840

63. Purine-Nucleoside:Phosphate Ribosyltransferase (rxn01684_c), EC 2.4.2.1
   Purine + Ribose 1-phosphate -> Nebularine + Phosphate  (cytosol)
   Genes: fhw:RN87_05250 or apv:Apar_0977

64. 2-dehydro-L-idonate:NADP+ 5-oxidoreductase (rxn15833_c), EC 1.1.1.274
   2-Dehydro-D-galactonate + NADP <-> 2,5-diketo-D-gluconate + NADPH + H+  (cytosol)
   Genes: fhw:RN87_04460

65. 4-amino-4-deoxy-alpha-L-arabinopyranosyl ditrans,octacis-undecaprenyl phosphate:KDO2-lipid A 4-amino-4-deoxy-alpha-L-arabinopyranosyltransferase (rxn16623_c), EC 2.4.2.43
   kdo2-lipid a + Undecaprenyl phosphate alpha-L-Ara4N <-> alpha-Kdo-(2->4)-alpha-Kdo-(2->6)-[4-P-L-Ara4N]-lipid A + (2Z,6Z,10Z,14Z,18Z,22Z,26Z,30Z,34E,38E)-3,7,11,15,19,23,27,31,35,39,43-undecamethyltetratetraconta-2,6,10,14,18,22,26,30,34,38,42-undecaen-1-yl phosphate  (cytosol)
   Genes: oaq:DZC78_05535

66. UDP-glucose:ditrans,octacis-undecaprenyl-phosphate glucose phosphotransferase (rxn16485_c), EC 2.7.8.31
   (2Z,6Z,10Z,14Z,18Z,22Z,26Z,30Z,34E,38E)-3,7,11,15,19,23,27,31,35,39,43-undecamethyltetratetraconta-2,6,10,14,18,22,26,30,34,38,42-undecaen-1-yl phosphate + UDP-glucose <-> alpha-D-Glucopyranosyl-diphospho-ditrans,octacis-undecaprenol + UMP  (cytosol)
   Genes: met:M446_4990

67. Minor Teichoic Acid Synthesis (N=30) (rxn05263_c)
   30 H2O + 30 UDP-glucose + 30 UDP-N-acetyl-D-galactosamine <-> tcam + 30 UDP + 60 H+ + 30 UMP  (cytosol)

68. TECA4S (rxn10197_c)
   H2O + 30 UDP-glucose + 30 UDP-N-acetyl-D-galactosamine <-> 30 UDP + 30 H+ + 30 UMP + tcam  (cytosol)

69. Undecaprenyl Phosphate-Alpha-L-Ara4N Transferase (rxn22826_c), EC 2.4.2.43
   Lipid IV(A) + Undecaprenyl phosphate alpha-L-Ara4N <-> Lipid IIA + (2Z,6Z,10Z,14Z,18Z,22Z,26Z,30Z,34E,38E)-3,7,11,15,19,23,27,31,35,39,43-undecamethyltetratetraconta-2,6,10,14,18,22,26,30,34,38,42-undecaen-1-yl phosphate  (cytosol)
   Genes: oaq:DZC78_05535

70. Undecaprenyl Phosphate-Alpha-L-Ara4N Transferase (rxn22827_c), EC 2.4.2.43
   kdo2-lipid iva + Undecaprenyl phosphate alpha-L-Ara4N <-> 4'-alpha-L-Ara4N-alpha-KDO-(2->4)-alpha-KDO-(2->6)-lipid IVA + (2Z,6Z,10Z,14Z,18Z,22Z,26Z,30Z,34E,38E)-3,7,11,15,19,23,27,31,35,39,43-undecamethyltetratetraconta-2,6,10,14,18,22,26,30,34,38,42-undecaen-1-yl phosphate  (cytosol)
   Genes: oaq:DZC78_05535

71. R05511_c (rxn31706_c), EC 3.1.1.45
   cis-2-Chlorodienelactone + H2O -> 2-Chloromaleylacetate + ADP  (cytosol)
   Genes: llu:AKJ09_01258

72. Acetaldehyde oxime hydro-lyase (rxn02030_c), EC 4.99.1.5
   Aldoxime <-> R-CN + H2O  (cytosol)
   Genes: noh:G5V57_16060

73. Methanol Hydrogen Peroxide Oxidoreductase (rxn31397_c), EC 1.11.1.21, 1.11.1.6, 1.11.1.7
   H2O2 + Methanol -> Formaldehyde + 2 H2O  (cytosol)
   Genes: rsa:RSal33209_0845

74. Cytochrome C Oxidase (rxn33884_c), EC 1.7.2.1, 1.9.3.1
   4 Cytochrome c2+ + O2 + 4 H+ <-> 4 Cytochrome c3+ + 2 H2O  (cytosol)
   Genes: hhy:Halhy_4875

75. CTP: 2-C-Methyl-D-erythritol 4-phosphate cytidylyltransferase (rxn31708_c), EC 2.7.7.60
   PPi + 4--cytidine5-diphospho-2-C-methyl-D-erythritol -> 2-C-methyl-D-erythritol4-phosphate + ADP + CTP  (cytosol)
   Genes: fnc:HMPREF0946_01731

76. CTP,CTP,ATP:tRNA cytidylyl,cytidylyl,adenylyltransferase (rxn16219_c), EC 2.7.7.72
   tRNA precursor + ATP + 2 CTP <-> tRNA with a 3' CCA end + 3 PPi  (cytosol)
   Genes: tnr:Thena_1247 or jda:BW727_100661 or fhw:RN87_10950

77. ATP:tRNA adenylyltransferase (rxn16223_c), EC 2.7.7.72
   tRNA with a 3' CC + ATP <-> PPi + H+ + tRNA with a 3' CCA end  (cytosol)
   Genes: tnr:Thena_1247 or jda:BW727_100661 or fhw:RN87_10950

78. CTP:tRNA cytidylyltransferase (rxn16220_c), EC 2.7.7.72
   CTP + tRNA precursor <-> tRNA with a 3' cytidine + PPi  (cytosol)
   Genes: tnr:Thena_1247 or jda:BW727_100661 or fhw:RN87_10950

79. CTP:tRNA cytidylyltransferase (rxn16221_c), EC 2.7.7.72
   CTP + tRNA with a 3' cytidine <-> tRNA with a 3' CC + PPi + H+  (cytosol)
   Genes: tnr:Thena_1247 or jda:BW727_100661 or fhw:RN87_10950

80. RNA transcription (rna_rxn)
   0.5 CTP + 0.5 UTP + 2 ATP + 0.5 GTP + H2O -> RNA transcription + 2 ADP + 2 Phosphate + PPi  (cytosol)

81. L-serine:tRNASec ligase (AMP-forming) (rxn31730_c), EC 6.1.1.11
   tRNA(Sec) + ATP + L-Serine <-> L-Seryl-tRNA(Sec) + 2 ADP + PPi + AMP  (cytosol)
   Genes: fnt:HMPREF0405_00009

82. Udp-N-Acetyl-D-Galactosamine:D-Glucuronyl-N-Acetyl-1,3-Beta-D-Galactosaminylproteoglycan Beta-1,4-N-Acetylgalactosaminyltransferase (rxn06741_c), EC 2.4.1.175
   D-Glucuronyl-N-acetyl-1,3-beta-D-galactosaminylproteoglycan + UDP-N-acetyl-D-galactosamine <-> N-Acetyl-beta-D-galactosaminyl-1,4-beta-D-glucuronyl-N-acetyl-1,3- beta-D-galactosaminylproteoglycan + UDP  (cytosol)
   Genes: this:HZT40_01845

83. Alpha-D-Glucuronate:N-Acetyl-Beta-D-Galactosaminyl-(1->4)-Beta-D-Glucuronosyl-Proteoglycan 3-Beta-Glucuronosyltransferase (rxn07241_c), EC 2.4.1.226
   N-Acetyl-beta-D-galactosaminyl-(1->4)-beta-D- glucuronosylproteoglycan + UDPglucuronate <-> beta-D-Glucuronosyl-(1->3)-N-acetyl-beta-D-galactosaminyl-(1->4)- beta-D-glucuronosylproteoglycan + UDP  (cytosol)
   Genes: this:HZT40_01845

84. rxn03282 (rxn03282_c), EC 1.1.1.1
   5beta-Cholestane-3alpha,7alpha,26-triol + NAD <-> NADH + H+ + 3alpha,7alpha-Dihydroxy-5beta-cholestan-26-al  (cytosol)
   Genes: thl:TEH_10190

85. 3alpha,7alpha-Dihydroxy-5beta-cholestan-26-al:NAD+ oxidoreductase (rxn33557_c), EC 1.2.1.3
   3alpha,7alpha-Dihydroxy-5beta-cholestan-26-al + H2O + NAD <-> 3alpha,7alpha-Dihydroxy-5beta-cholestanate + NADH + 2 H+  (cytosol)
   Genes: fhw:RN87_05310

86. Nicotinate Nucleotide Pyrophosphate Phosphoribosyltransferase Carboxylating (rxn31437_c)
   H+ + 5 PRPP + 3 Quinolinate -> 13 CO + 6 PPi + 3 Nicotinate ribonucleotide  (cytosol)
   Genes: fus:HMPREF0409_01960

87. Arginase (rxn30090_c)
   H2O + L-Arginine <-> 2,5-Diaminopentanoate + Urea  (cytosol)

88. ornithine cyclodeaminase (rxn30080_c)
   2,5-Diaminopentanoate -> NH3 + L-Proline  (cytosol)

89. ATP:pantothenate 4'-phosphotransferase (rxn02162_c), EC 2.7.1.33
   ADP + Phosphopantetheine -> ATP + PAN  (cytosol)

90. rxn04053 (rxn04053_c), EC 6.3.1.-
   2 H2O + 2 ATP + 2 L-Glutamine + Cobyrinate <-> 2 L-Glutamate + Cob(II)yrinate diamide  (cytosol)

91. DNA replication (dna_rxn)
   dATP + 0.5 dCTP + TTP + 0.5 dGTP + 4 ATP + H2O -> DNA replication + 4 ADP + 4 Phosphate + PPi  (cytosol)

92. myristoyl-UDP-glucosyltransferase (monoglucosyl) (rxn10281_c)
   1,2-Diacyl-sn-glycerol ditetradecanoyl + UDP-glucose <-> Monoglucosyl-1,2 dimyristoylglycerol + UDP  (cytosol)

93. Lipid composition (lipid_rxn)
   0.005 Phosphatidylglycerophosphate ditetradecanoyl + 0.005 Phosphatidylglycerophosphate dihexadecanoyl + 0.005 Diglucosyl-1,2 dipalmitoylglycerol + 0.005 Diglucosyl-1,2 dimyristoylglycerol + 0.005 Monoglucosyl-1,2 dipalmitoylglycerol + 0.005 Phosphatidylglycerol dioctadecanoyl + 0.005 Monoglucosyl-1,2 dimyristoylglycerol -> Lipid  (cytosol)

94. myristoyl-UDP-glucosyltransferase (diglucosyl) (rxn10272_c)
   UDP-glucose + Monoglucosyl-1,2 dimyristoylglycerol <-> UDP + Diglucosyl-1,2 dimyristoylglycerol  (cytosol)

95. rxn45360_c
   H2O + Dichloroacetate <-> Glyoxalate + 2 H+ + 2 Cl-  (cytosol)

96. Sodium Pump (rxn18910_c), EC 3.6.3.9, 7.2.2.l
   3 Na+ [extracellular] + H2O [extracellular] + ATP [cytosol] + 2 K+ [extracellular] <-> 3 Na+ [cytosol] + ADP [cytosol] + Phosphate [cytosol] + H+ [cytosol] + 2 K+ [cytosol]

97. Phosphatidylglycerol synthase (n-C16:0) (rxn09111_c), EC 2.7.8.5
   CDP-1,2-dihexadecanoylglycerol + Glycerol-3-phosphate <-> CMP + Phosphatidylglycerophosphate dihexadecanoyl  (cytosol)

98. rxn03539 (rxn03539_c), EC 6.3.5.9
   2 H2O + 2 ATP + 2 L-Glutamine + Hydrogenobyrinate <-> Hydrogenobyrinate diamide + 2 Phosphate  (cytosol)

99. Phosphatidylglycerol synthase (n-C14:0) (rxn09109_c), EC 2.7.8.5
   Glycerol-3-phosphate + CDP-1,2-ditetradecanoylglycerol <-> CMP + Phosphatidylglycerophosphate ditetradecanoyl  (cytosol)

100. CDP diacylglycerol inositon 3-phosphatidyltransferase (rxn10737_c)
   L-Inositol + CDP-1,2-dihexadecanoylglycerol <-> 1-Phosphatidyl-myo-inositol + CMP + H+  (cytosol)

101. phospholipase C (rxn10633_c)
   H2O + 1-Phosphatidyl-myo-inositol <-> Inositol 1-phosphate + H+ + 1,2-Diacyl-sn-glycerol dihexadecanoyl  (cytosol)

102. palmitoyl-UDP-glucosyltransferase (monoglucosyl) (rxn10280_c)
   1,2-Diacyl-sn-glycerol dihexadecanoyl + UDP-glucose <-> UDP + Monoglucosyl-1,2 dipalmitoylglycerol  (cytosol)

103. palmitoyl-UDP-glucosyltransferase (diglucosyl) (rxn10271_c)
   UDP-glucose + Monoglucosyl-1,2 dipalmitoylglycerol <-> UDP + Diglucosyl-1,2 dipalmitoylglycerol  (cytosol)

104. glycoprotein-phosphatidylinositol phosphatidohydrolase (rxn07123_c), EC 3.1.4.50
   H2O <-> 1,2-diacyl-sn-glycerol 3-phosphate  (cytosol)

105. Aminotransferase (rxn11204_c)
   L-Tryptophan + 4-methylthio 2-oxobutyrate -> L-Methionine + p-hydroxyphenylpyruvate  (cytosol)

106. acyl-CoA:malonyl-CoA C-acyltransferase (decarboxylating, oxoacyl- (rxn05017_c), EC 2.3.1.161
   Dihydromonacolin L -> 11 NADPH + S-Adenosyl-L-methionine + Acetyl-CoA + 10 H+ + 8 Malonyl-CoA  (cytosol)

107. precorrin-6Y C5,15-methyltransferase (decarboxylating) (rxn04051_c), EC 2.1.1.132
   Cobalt-precorrin 6B + 2 S-Adenosyl-L-methionine <-> Cobalt-precorrin 8 + CO2 + 2 S-Adenosyl-homocysteine + H+  (cytosol)
   Genes: cfm:BJL90_05880 or fus:HMPREF0409_00688 or fne:FSDG_00500 or mif:Metin_0155

108. S-adenosyl-L-methionine:rRNA (guanine-N2-)-methyltransferase (rxn07214_c), EC 2.1.1.171, 2.1.1.172, 2.1.1.173
   rRNA + S-Adenosyl-L-methionine <-> rRNA containing N2-methylguanine + S-Adenosyl-homocysteine  (cytosol)
   Genes: fhw:RN87_10705 or ful:C4N20_03570 or dsf:UWK_00711 or mff:MFFC18_28560 or lali:LA20249_11040 or fnu:FN0907 or mvn:Mevan_0183

109. S-Adenosyl-L-methionine:tRNA (guanine-N1-)-methyltransferase (rxn11548_c)
   S-Adenosyl-L-methionine + tRNA guanine <-> tRNA containing N1-methylguanine + S-Adenosyl-homocysteine + H+  (cytosol)
   Genes: fnu:FN0283 or ddf:DEFDS_0251

110. Acetyl-Coa Carboxylase (Biotin-Dependent) (rxn34705_c), EC 6.4.1.2
   Carboxybiotin-carboxyl-carrier protein + Acetyl-CoA <-> Holo-[carboxylase] + Malonyl-CoA  (cytosol)
   Genes: fnc:HMPREF0946_01976 or fnt:HMPREF0405_01872

111. B-Ketoacyl Synthetase (Octadecanoate) (rxn10029_c)
   16 NADPH + Acetyl-CoA + 23 H+ + 8 Malonyl-CoA -> 7 H2O + 16 NADP + 9 CoA + 8 CO2 + ocdca  (cytosol)

112. Phospholipase A2 (phosphatidate, n-C18:0) (periplasm) (rxn09149_c), EC 3.1.1.4
   H2O + 1,2-dioctadecanoyl-sn-glycerol 3-phosphate <-> ocdca + 2 H+ + 1-octadecanoyl-sn-glycerol 3-phosphate  (cytosol)

113. rxn04341 (rxn04341_c)
   7 Malonyl-CoA + 2-Methylbutyryl-CoA + 5 Methylmalonyl-CoA <-> 13 CoA + 12 CO2 + 6,8a-Seco-6,8a-deoxy-5-oxoavermectin ''2a'' aglycone  (cytosol)

114. Fatty acid oxidation (octadecenoate) (rxn10643_c)
   octadecenoate + 8 H2O + ATP + 8 NAD + 9 CoA + 7 FAD <-> 8 NADH + PPi + AMP + 9 Acetyl-CoA + 9 H+ + 7 FADH2  (cytosol)

115. rxn41598_c, EC 1.18.6.2
   40 H2O + 40 ATP + N2 + 12 Reduced-ferredoxins <-> 40 ADP + 40 Phosphate + 2 NH3 + 26 H+ + 3 H2 + 12 Oxidized-ferredoxins  (cytosol)

116. Lysophospholipase L1 (2-acylglycerophosphoethanolamine, n-C18:1) (periplasm) (rxn08809_c), EC 3.1.1.5
   H2O + L-2-Lysophosphatidylethanolamine <-> H+ + Glycerophosphoethanolamine + octadecenoate  (cytosol)

117. cardiolipin synthase (periplasmic, n-C18:0) (rxn08231_c)
   2 Phosphatidylglycerol dioctadecanoyl <-> cardiolipin tetraoctadecanoyl + Glycerol  (cytosol)

118. cardiolipin hydrolase (periplasm, n-C18:0) (rxn08224_c)
   cardiolipin tetraoctadecanoyl + H2O <-> 1,2-dioctadecanoyl-sn-glycerol 3-phosphate + Phosphatidylglycerol dioctadecanoyl  (cytosol)

Genes: mani:DP067_02405, sdi:SDIMI_v3c08540, lot:AXF11_05490, oho:Oweho_0539, fhw:RN87_01165, fhw:RN87_02210, myg:ASO20_01520, baj:BCTU_008, fnt:HMPREF0405_01601, lua:D4A81_00325, met:M446_4990, lagg:B0E33_10030, vei:Veis_0353, fnc:HMPREF0946_00988, fnc:HMPREF0946_02024, fnt:HMPREF0405_01917, fne:FSDG_01197, fnt:HMPREF0405_00365, fnc:HMPREF0946_00989, fnt:HMPREF0405_01919, fnt:HMPREF0405_00366, fnu:FN1535, fhw:RN87_07185, fnu:FN1424, vbl:L21SP4_02476, sta:STHERM_c19760, fnc:HMPREF0946_01765, fhw:RN87_07095, fhw:RN87_05840, rxy:Rxyl_1354, rmc:RMONA_03735, rum:CK1_05510, fhw:RN87_01145, barc:AOA65_0736, barc:AOA65_0735, fnc:HMPREF0946_00328, twi:Thewi_0272, psf:PSE_0650, sgn:SGRA_0649, llm:llmg_2331, fpla:A4U99_03100, nmv:NITMOv2_0338, azm:DM194_02820, rpe:RPE_1761, pmob:HG718_01310, cfm:BJL90_05880, fus:HMPREF0409_00688, fne:FSDG_00500, mif:Metin_0155, emi:Emin_1551, fnu:FN1977, tnr:Thena_1247, jda:BW727_100661, fhw:RN87_10950, cvi:CV_0290, bcz:BCE33L3128, dwd:DSCW_49790, fnc:HMPREF0946_01976, fnt:HMPREF0405_01872, fhw:RN87_08145, fhw:RN87_10705, ful:C4N20_03570, dsf:UWK_00711, mff:MFFC18_28560, lali:LA20249_11040, fnu:FN0907, mvn:Mevan_0183, ric:BA173_06285, nam:NAMH_0079, mbu:Mbur_1899, sua:Saut_0637, dap:Dacet_1843, gtl:EP073_00665, ddf:DEFDS_0225, fhw:RN87_05245, srq:SR187_6300, fnu:FN0164, lsg:lse_1436, fnc:HMPREF0946_00793, fne:FSDG_00794, fnu:FN0147, fhw:RN87_05665, acre:ACRYA_0212, kst:KSMBR1_2007, fnu:FN1011, dat:HRM2_10850, fpla:A4U99_12195, fhw:RN87_02310, clt:CM240_0848, pdx:Psed_3144, lic:LIC_12677, mgos:DIU38_006105, fne:FSDG_01195, psf:PSE_3210, fnu:FN1481, taf:THA_328, bgy:BGLY_4536, syp:SYNPCC7002_A2118, ndv:NDEV_0103, fhw:RN87_05310, fhw:RN87_01990, fhw:RN87_01985, dmi:Desmer_3333, ava:Ava_4521, fhw:RN87_09840, fnt:HMPREF0405_00574, fhw:RN87_06460, fhw:RN87_05250, apv:Apar_0977, fhw:RN87_04460, oaq:DZC78_05535, llu:AKJ09_01258, fnu:FN0856, fhw:RN87_06700, fhw:RN87_06705, fne:FSDG_00522, noh:G5V57_16060, rsa:RSal33209_0845, fhw:RN87_09400, fhw:RN87_10880, fus:HMPREF0409_02231, fhw:RN87_04200, fnu:FN0283, ddf:DEFDS_0251, hhy:Halhy_4875, fnc:HMPREF0946_01731, fnt:HMPREF0405_00009, this:HZT40_01845, thl:TEH_10190, fus:HMPREF0409_01960, fhw:RN87_10765